# Arginine and proline metabolism - Rhizobium sp. AB2/73
KEGG pathway rhib00330
Organism: Rhizobium sp. AB2/73 (Prokaryotes > Bacteria > Alphaproteobacteria > Rhizobium)
Derived from the reference map by orthology, which does not show that the pathway is active here.
Class: Metabolism > Amino acid metabolism

[Proline biosynthesis, glutamate => proline (module M00015, complete in this genome)]
1) L-Glutamate => L-Glutamyl 5-phosphate. ATP + L-Glutamate <=> ADP + L-Glutamyl 5-phosphate (R00239, EC 2.7.2.11). Catalysed by glutamate 5-kinase: I8E17_16680.
2) L-Glutamyl 5-phosphate => L-Glutamate 5-semialdehyde. L-Glutamate 5-semialdehyde + Orthophosphate + NADP+ <=> L-Glutamyl 5-phosphate + NADPH + H+ (R03313, EC 1.2.1.41). Catalysed by glutamate-5-semialdehyde dehydrogenase: I8E17_16685.
3) L-Glutamate 5-semialdehyde <=> (S)-1-Pyrroline-5-carboxylate. L-Glutamate 5-semialdehyde <=> (S)-1-Pyrroline-5-carboxylate + H2O (R03314). Non-enzymatic.
4) (S)-1-Pyrroline-5-carboxylate <=> L-Proline. L-Proline + NADP+ <=> (S)-1-Pyrroline-5-carboxylate + NADPH + H+ (R01251, EC 1.5.1.2). Catalysed by pyrroline-5-carboxylate reductase: I8E17_10555.

[Polyamine biosynthesis, arginine => ornithine => putrescine (module M00134, complete in this genome)]
1) L-Arginine => L-Ornithine. L-Arginine + H2O <=> L-Ornithine + Urea (R00551, EC 3.5.3.1). Catalysed by arginase: rocF (I8E17_14640).
2) L-Ornithine => Putrescine. L-Ornithine <=> Putrescine + CO2 (R00670, EC 4.1.1.17). Catalysed by ornithine decarboxylase: I8E17_13370, I8E17_30640.

[Proline degradation, proline => glutamate (module M00970, complete in this genome)]
1) L-Proline => (S)-1-Pyrroline-5-carboxylate. L-Proline + Quinone <=> (S)-1-Pyrroline-5-carboxylate + Hydroquinone (R01253, EC 1.5.5.2). Catalysed by RHH-type transcriptional regulator, proline utilization regulon repressor / proline dehydrogenase / delta 1-pyrroline-5-carboxylate dehydrogenase: putA (I8E17_22035).
2) (S)-1-Pyrroline-5-carboxylate <=> L-Glutamate 5-semialdehyde. L-Glutamate 5-semialdehyde <=> (S)-1-Pyrroline-5-carboxylate + H2O (R03314). Non-enzymatic.
3) L-Glutamate 5-semialdehyde => L-Glutamate. L-Glutamate 5-semialdehyde + NADP+ + H2O <=> L-Glutamate + NADPH + H+ (R13148, EC 1.2.1.88). Catalysed by RHH-type transcriptional regulator, proline utilization regulon repressor / proline dehydrogenase / delta 1-pyrroline-5-carboxylate dehydrogenase: putA.

[GABA biosynthesis, prokaryotes, putrescine => GABA (module M00136, partly present)]
1) Putrescine => gamma-L-Glutamylputrescine. Reaction R07414. No gene is listed for this step.
2) gamma-L-Glutamylputrescine => gamma-Glutamyl-gamma-aminobutyraldehyde. gamma-L-Glutamylputrescine + H2O + Oxygen <=> gamma-Glutamyl-gamma-aminobutyraldehyde + Ammonia + Hydrogen peroxide (R07415, EC 1.4.3.-). Catalysed by gamma-glutamylputrescine oxidase: I8E17_01545.
3) gamma-Glutamyl-gamma-aminobutyraldehyde => 4-(L-gamma-Glutamylamino)butanoate. gamma-Glutamyl-gamma-aminobutyraldehyde + NAD+ + H2O <=> 4-(L-gamma-Glutamylamino)butanoate + NADH + H+ (R07417, EC 1.2.1.99). Catalysed by 4-(gamma-glutamylamino)butanal dehydrogenase: I8E17_14730, I8E17_30205, I8E17_32045. Alternatively: gamma-Glutamyl-gamma-aminobutyraldehyde + NADP+ + H2O <=> 4-(L-gamma-Glutamylamino)butanoate + NADPH + H+ (R07418, EC 1.2.1.99). Catalysed by 4-(gamma-glutamylamino)butanal dehydrogenase: I8E17_14730, I8E17_30205, I8E17_32045.
4) 4-(L-gamma-Glutamylamino)butanoate => 4-Aminobutanoate. Reaction R07419. No gene is listed for this step.

[GABA biosynthesis, eukaryotes, putrescine => GABA (module M00135, partly present)]
1) Putrescine => N-Acetylputrescine. Reaction R01156. No gene is listed for this step.
2) N-Acetylputrescine => N4-Acetylaminobutanal. N-Acetylputrescine + H2O + Oxygen <=> N4-Acetylaminobutanal + Ammonia + Hydrogen peroxide (R04025, EC 1.4.3.4). Catalysed by monoamine oxidase: I8E17_12945.
3) N4-Acetylaminobutanal => 4-Acetamidobutanoate. N4-Acetylaminobutanal + NAD+ + H2O <=> 4-Acetamidobutanoate + NADH + H+ (R05050, EC 1.2.1.3). Catalysed by aldehyde dehydrogenase (NAD+): I8E17_20605, I8E17_28380, I8E17_31660.
4) 4-Acetamidobutanoate => 4-Aminobutanoate. Reaction R01987. No gene is listed for this step.

[Further reactions]
Agmatine => Putrescine. Agmatine + H2O <=> Putrescine + Urea (R01157, EC 3.5.3.11). Catalysed by agmatinase: speB (I8E17_04710), I8E17_29320.
(S)-1-Pyrroline-5-carboxylate <=> L-Proline. L-Proline + NAD+ <=> (S)-1-Pyrroline-5-carboxylate + NADH + H+ (R01248, EC 1.5.1.2). Catalysed by pyrroline-5-carboxylate reductase: I8E17_10555.
4-Guanidinobutanamide => 4-Guanidinobutanoate. 4-Guanidinobutanamide + H2O <=> 4-Guanidinobutanoate + Ammonia (R03180, EC 3.5.1.4). Catalysed by amidase: I8E17_22250.
4-Aminobutyraldehyde => 4-Aminobutanoate. 4-Aminobutyraldehyde + NADP+ + H2O <=> 4-Aminobutanoate + NADPH + H+ (R01986, EC 1.2.1.3). Catalysed by aldehyde dehydrogenase (NAD+): I8E17_20605, I8E17_28380, I8E17_31660.
4-Aminobutyraldehyde => 4-Aminobutanoate. 4-Aminobutyraldehyde + NAD+ + H2O <=> 4-Aminobutanoate + NADH + H+ (R02549, EC 1.2.1.19, 1.2.1.3). Catalysed by aldehyde dehydrogenase (NAD+): I8E17_20605, I8E17_28380, I8E17_31660; aminobutyraldehyde dehydrogenase: I8E17_13580.
Putrescine => 4-Aminobutyraldehyde. Putrescine + Pyruvate <=> 4-Aminobutyraldehyde + L-Alanine (R08714, EC 2.6.1.113). Catalysed by putrescine---pyruvate transaminase: I8E17_03695.
Creatinine <=> Creatine. Creatinine + H2O <=> Creatine (R01884, EC 3.5.2.10). Catalysed by creatinine amidohydrolase: I8E17_13335, I8E17_30765.
Creatinine => N-Methylhydantoin. Creatinine + H2O <=> N-Methylhydantoin + Ammonia (R02922, EC 3.5.4.21). Catalysed by cytosine/creatinine deaminase: I8E17_21385, I8E17_22230, I8E17_30740.
N-Methylhydantoin <=> N-Carbamoylsarcosine. ATP + N-Methylhydantoin + 2 H2O <=> ADP + Orthophosphate + N-Carbamoylsarcosine (R03187, EC 3.5.2.14). Catalysed by N-methylhydantoinase A: I8E17_25605, I8E17_31625; N-methylhydantoinase B: I8E17_25610, I8E17_31620.
L-Glutamate 5-semialdehyde => L-Glutamate. L-Glutamate 5-semialdehyde + NAD+ + H2O <=> L-Glutamate + NADH + H+ (R00245, EC 1.2.1.88). Catalysed by RHH-type transcriptional regulator, proline utilization regulon repressor / proline dehydrogenase / delta 1-pyrroline-5-carboxylate dehydrogenase: putA.
(S)-1-Pyrroline-5-carboxylate => L-Glutamate. (S)-1-Pyrroline-5-carboxylate + NAD+ + 2 H2O <=> L-Glutamate + NADH + H+ (R00707, EC 1.2.1.88). Catalysed by RHH-type transcriptional regulator, proline utilization regulon repressor / proline dehydrogenase / delta 1-pyrroline-5-carboxylate dehydrogenase: putA.
L-1-Pyrroline-3-hydroxy-5-carboxylate => Hydroxyproline. Hydroxyproline + NAD+ <=> L-1-Pyrroline-3-hydroxy-5-carboxylate + NADH + H+ (R03291, EC 1.5.1.2). Catalysed by pyrroline-5-carboxylate reductase: I8E17_10555.
L-1-Pyrroline-3-hydroxy-5-carboxylate => Hydroxyproline. Hydroxyproline + NADP+ <=> L-1-Pyrroline-3-hydroxy-5-carboxylate + NADPH + H+ (R03293, EC 1.5.1.2). Catalysed by pyrroline-5-carboxylate reductase: I8E17_10555.
L-4-Hydroxyglutamate semialdehyde => L-erythro-4-Hydroxyglutamate. L-erythro-4-Hydroxyglutamate + NADH + H+ <=> L-4-Hydroxyglutamate semialdehyde + NAD+ + H2O (R05051, EC 1.2.1.88). Catalysed by RHH-type transcriptional regulator, proline utilization regulon repressor / proline dehydrogenase / delta 1-pyrroline-5-carboxylate dehydrogenase: putA.
L-erythro-4-Hydroxyglutamate => (4R)-4-Hydroxy-2-oxoglutarate. L-erythro-4-Hydroxyglutamate + 2-Oxoglutarate <=> (4R)-4-Hydroxy-2-oxoglutarate + L-Glutamate (R05052, EC 2.6.1.1). Catalysed by aspartate aminotransferase: I8E17_10485, I8E17_22400, I8E17_30925.
L-erythro-4-Hydroxyglutamate => (4R)-4-Hydroxy-2-oxoglutarate. D-Aspartate + (4R)-4-Hydroxy-2-oxoglutarate <=> Oxaloacetate + L-erythro-4-Hydroxyglutamate (R05053, EC 2.6.1.21). Catalysed by D-alanine transaminase: I8E17_07125.
L-1-Pyrroline-3-hydroxy-5-carboxylate => L-erythro-4-Hydroxyglutamate. L-1-Pyrroline-3-hydroxy-5-carboxylate + NAD+ + 2 H2O <=> L-erythro-4-Hydroxyglutamate + NADH + H+ (R04444, EC 1.2.1.88). Catalysed by RHH-type transcriptional regulator, proline utilization regulon repressor / proline dehydrogenase / delta 1-pyrroline-5-carboxylate dehydrogenase: putA.
L-1-Pyrroline-3-hydroxy-5-carboxylate => L-erythro-4-Hydroxyglutamate. L-1-Pyrroline-3-hydroxy-5-carboxylate + NADP+ + 2 H2O <=> L-erythro-4-Hydroxyglutamate + NADPH + H+ (R04445, EC 1.2.1.88). Catalysed by RHH-type transcriptional regulator, proline utilization regulon repressor / proline dehydrogenase / delta 1-pyrroline-5-carboxylate dehydrogenase: putA.
L-Ornithine <=> L-Proline. L-Ornithine <=> L-Proline + Ammonia (R00671, EC 4.3.1.12). Catalysed by ornithine cyclodeaminase: I8E17_20550.
Peptide => L-Proline. Peptide + H2O <=> L-Proline + Peptide (R00135, EC 3.4.11.5). Catalysed by proline iminopeptidase: pip (I8E17_04055), pip (I8E17_07890), I8E17_21370.
Nopaline <=> L-Arginine. Nopaline + NADP+ + H2O <=> L-Arginine + 2-Oxoglutarate + NADPH + H+ (R00563, EC 1.5.1.19). Catalysed by D-nopaline dehydrogenase: I8E17_30855.
cis-3-Hydroxy-L-proline => 1-Pyrroline-2-carboxylate. cis-3-Hydroxy-L-proline <=> 1-Pyrroline-2-carboxylate + H2O (R11625, EC 4.2.1.171). Catalysed by cis-L-3-hydroxyproline dehydratase: I8E17_25755.

[Modules complete in this genome]
Polyamine biosynthesis, arginine => ornithine => putrescine (M00134)
Proline biosynthesis, glutamate => proline (M00015)
Proline degradation, proline => glutamate (M00970)
